1496.3130.PATRIC.KEGGprot.bhi (csbl/cdifficile_diet_interactions): Reactions with no subsystem
Organism: an organism or community that the file does not name
108 reactions and 179 genes.
Gene identifiers with a prefix, such as cdf:CD630_08330, appear to be sequence matches in KEGG and can belong to other species.

1. Aconitate Hydratase, Glyoxysome (rxn35518_c), EC 4.2.1.3
   Citrate ⇌ Isocitrate  (cytosol)
   Genes: cdf:CD630_08330

2. N-Acetylmuramoyl-Ala amidohydrolase (rxn02875_c), EC 3.5.1.28
   N-Acetylmuramoyl-Ala + H2O ⇌ N-Acetyl-D-muramoate + L-Alanine  (cytosol)
   Genes: pdc:CDIF630_03047 or cbk:CLL_A3205 or carg:RSJ17_10895 or aqt:FN924_06715 or cdc:CD196_1488 or cdf:CD630_27840 or ctyk:CTK_C04630 or carg:RSJ17_09820 or cdf:CD630_01060 or coh:EAV92_05330 or csq:CSCA_5254 or aur:HMPREF9243_1865 or bacq:DOE78_23035 or cdf:CD630_18980 or cno:NT01CX_2157 or cdrk:B9W14_18950 or roc:HF520_02550 or phx:KGNDJEFE_00736 or pdc:CDIF630_02416 or cpo:COPRO5265_1143 or cdc:CD196_2625 or pdc:CDIF630_03024 or meku:HUW50_01510 or micg:GJV80_20440 or cck:Ccar_24605 or cdf:CD630_07840 or cdf:CD630_35630 or dsy:DSY2648 or cbol:CGC65_22710 or eat:EAT1b_2208 or ctyk:CTK_C04620

3. Protein biosynthesis (protein_rxn)
   0.5 L-Alanine + 0.25 L-Arginine + 0.5 L-Asparagine + 0.5 L-Aspartate + 0.05 L-Cysteine + 0.25 L-Glutamine + 0.5 L-Glutamate + 0.5 Glycine + 0.05 L-Histidine + 0.5 L-Isoleucine + 0.5 L-Leucine + 0.5 L-Lysine + 0.25 L-Methionine + 0.5 L-Phenylalanine + 0.25 L-Proline + 0.5 L-Serine + 0.5 L-Threonine + 0.05 L-Tryptophan + 0.25 L-Tyrosine + 0.5 L-Valine + H2O + 20 ATP → Protein biosynthesis + 20 ADP + 20 Phosphate  (cytosol)

4. Biomass Reaction (biomass_GmPos)
   0.4 Protein biosynthesis + 0.15 RNA transcription + 0.05 DNA replication + 0.05 Lipid + 0.2 Cell Wall polymer + 0.2 Cofactor Pool + 20 H2O + 20 ATP → Biomass + 20 ADP + 20 Phosphate  (cytosol)

5. rxn03282 (rxn03282_c), EC 1.1.1.1
   5beta-Cholestane-3alpha,7alpha,26-triol + NAD ⇌ 3alpha,7alpha-Dihydroxy-5beta-cholestan-26-al + NADH + H+  (cytosol)
   Genes: pfu:PF0075 or toc:Toce_0214

6. 3alpha,7alpha-Dihydroxy-5beta-cholestan-26-al:NAD+ oxidoreductase (rxn33557_c), EC 1.2.1.3
   H2O + NAD + 3alpha,7alpha-Dihydroxy-5beta-cholestan-26-al ⇌ 3alpha,7alpha-Dihydroxy-5beta-cholestanate + NADH + 2 H+  (cytosol)
   Genes: cdf:CD630_22060

7. Pled (rxn26310_c), EC 2.7.7.65
   2 GTP ⇌ cdiGMP + 2 PPi + 2 H+  (cytosol)
   Genes: ahs:AHALO_2094 or mls:MSLAZ_1145 or mmaz:MmTuc01_3093 or kst:KSMBR1_1896 or cck:Ccar_23495 or mfz:AOB57_012800 or ful:C4N20_05215 or pcar:PC2016_2763 or cthd:CDO33_10005 or mpz:Marpi_0688 or wen:wHa_01880 or taf:THA_710 or aell:AELL_1564 or mbu:Mbur_2108 or mac:MA_2445 or ddf:DEFDS_0740 or mgm:Mmc1_2943 or hebr:AEBR_0662 or pdc:CDIF630_00650 or nap:C3L23_05350 or csq:CSCA_1944 or mbu:Mbur_1899 or mpy:Mpsy_3013 or arc:ABLL_1602 or dei:C4375_17490 or mev:Metev_1159 or clj:CLJU_c28290 or pht:BLM14_10260 or gtl:EP073_00665 or orm:HTY61_05640 or brn:D1F64_13535 or tjr:TherJR_1765 or cpaf:C6V80_04745 or acp:A2cp1_2397 or mpli:E1742_00420 or nap:C3L23_00405 or ome:OLMES_3581 or aar:Acear_0873 or gpa:GPA_18190 or jal:BZG29_19220 or ptn:PTRA_a3180 or emt:CPZ25_011810 or afl:Aflv_1936 or pseg:D3H65_14115

8. Phosphodiesterase (Misleading) (rxn26073_c), EC 3.1.4.52
   H2O + cdiGMP ⇌ 5'-Phosphoguanylyl(3'->5')guanosine + H+  (cytosol)
   Genes: esc:Entcl_0775 or lbq:CKQ53_14005 or cko:CKO_00437 or pzu:PHZ_c0552 or vas:GT360_09370 or ksc:CD178_02739 or kna:B0W47_00965

9. Hydrogen Sulfide Nadp Oxidoreductase (rxn31408_c)
   3 H2O + NADP + H2S ⇌ NADPH + 5 H+ + Sulfite  (cytosol)
   Genes: cdf:CD630_22320 or cdf:CD630_22330 or tsh:Tsac_1655 or cdf:CD630_22310

10. O3-Acetyl-L-serine acetate-lyase (adding hydrogen sulfide) (rxn33241_c), EC 2.5.1.47, 2.5.1.49
   H2S2O3 + O-Acetyl-L-serine + trdrd ⇌ Acetate + H+ + Sulfite + L-Cysteine + trdox  (cytosol)
   Genes: cdf:CD630_16650 or cdf:CD630_18250 or cdf:CD630_15940 or pfla:Pflav_073950

11. Citrate Oxaloacetate-Lyase (Forming Acetate From The Pro-S Carboxymethyl Group Of Citrate) (rxn00265_c), EC 4.1.3.6
   Citrate ⇌ Acetate + Oxaloacetate  (cytosol)
   Genes: rhb:NY08_5174

12. thiazole phosphate synthesis (rxn09310_c)
   ATP + L-Tyrosine + L-Cysteine + 1-deoxy-D-xylulose5-phosphate → 4-Hydroxy-benzylalcohol + H2O + CO2 + PPi + AMP + L-Alanine + 2 H+ + 4-Methyl-5--2-phosphoethyl-thiazole  (cytosol)

13. 4-hydroxy-benzyl-alcohol dehydrogenase (rxn12239_c)
   4-Hydroxy-benzylalcohol + NAD ⇌ p-Hydroxybenzaldehyde + NADH + H+  (cytosol)

14. [enzyme]-S-sulfanylcysteine:tRNA-uridine sulfurtransferase(ATP-hydrolysing) (rxn14132_c), EC 2.8.1.4
   tRNA uridine + C15812 + ATP ⇌ tRNA containing s2U + C15811 + PPi + AMP  (cytosol)
   Genes: rxy:Rxyl_1354 or pdc:CDIF630_01434

15. Udp Glucose Nad 6 Oxidoreductase (rxn31394_c)
   H2O + NAD + UDP-glucose → UDPglucuronate + NADH + 4 H+  (cytosol)
   Genes: cdf:CD630_27710

16. 2-oxoglutarate synthase (rxn31312_c), EC 1.2.7.3
   CO2 + H+ + Succinyl-CoA + Reducedferredoxin ⇌ CoA + 2-Oxoglutarate + Oxidizedferredoxin  (cytosol)
   Genes: pdc:CDIF630_02431 or cdf:CD630_21980 or pdc:CDIF630_02671 or pfu:PF1771 or cdf:CD630_21991 or cdf:CD630_21970 or cdf:CD630_01180 or pdc:CDIF630_02672 or cdf:CD630_01150 or pdc:CDIF630_02670 or cdf:CD630_01170 or pdc:CDIF630_02669 or cdf:CD630_01160

17. Cyanoglycoside glucohydrolase (rxn32425_c), EC 3.2.1.21
   Cyanoglycoside + H2O ⇌ Cyanohydrin + D-Glucose  (cytosol)
   Genes: now:GBF35_11770 or noa:BKM31_32915

18. Atp:L-Selenomethione S-Adenosyltransferase (rxn03264_c), EC 2.5.1.6
   H2O + ATP + Selenomethionine ⇌ Se-Adenosylselenomethionine + Phosphate + PPi + H+  (cytosol)
   Genes: cdf:CD630_01300

19. UDP-glucose:ditrans,octacis-undecaprenyl-phosphate glucose phosphotransferase (rxn16485_c), EC 2.7.8.31
   (2Z,6Z,10Z,14Z,18Z,22Z,26Z,30Z,34E,38E)-3,7,11,15,19,23,27,31,35,39,43-undecamethyltetratetraconta-2,6,10,14,18,22,26,30,34,38,42-undecaen-1-yl phosphate + UDP-glucose ⇌ alpha-D-Glucopyranosyl-diphospho-ditrans,octacis-undecaprenol + UMP  (cytosol)
   Genes: pbor:BSF38_00473

20. tRNA-guanine:queuine tRNA-ribosyltransferase (rxn06485_c), EC 2.4.2.29
   Base Q + tRNA guanine ⇌ tRNA queuine + Guanine  (cytosol)
   Genes: cdf:CD630_28020 or psf:PSE_3210

21. ATP:adenylylsulfate 3'-phosphotransferase (rxn03372_c), EC 2.7.1.25
   Adenylylselenate + ATP ⇌ 3'-Phosphoadenylylselenate + ADP + H+  (cytosol)
   Genes: siw:GH266_22410 or azz:DEW08_13305 or dvn:HQ394_03370 or age:AA314_06455 or cace:CACET_c13400

22. ATP:N-acetyl-D-glucosamine 1-phosphotransferase (rxn15882_c), EC 2.7.1.162
   ATP + N-Acetyl-beta-D-glucosamine ⇌ 2-acetamido-2-deoxy-1-O-phosphonato-alpha-D-glucopyranose + ADP + H+  (cytosol)
   Genes: mro:MROS_1678 or mesp:C1M53_09995

23. dTDPglucose 4-epimerase (rxn32605_c), EC 5.1.3.2
   dTDPglucose ⇌ dTDP-galactose  (cytosol)
   Genes: cdc:CD196_2555

24. Nicotinate Nucleotide Pyrophosphate Phosphoribosyltransferase Carboxylating (rxn31437_c)
   3 Quinolinate + H+ + 5 PRPP → 13 CO + 6 PPi + 3 Nicotinate ribonucleotide  (cytosol)
   Genes: pdc:CDIF630_02610

25. acetyl-CoA:corrinoid protein O-acetyltransferase (rxn12080_c), EC 2.3.1.169
   Acetyl-CoA + 2 H+ + Corrinoid ⇌ CoA + CO + Methylcorrinoid  (cytosol)
   Genes: cdf:CD630_07280

26. Monocarboxylic acid amide amidohydrolase (rxn06522_c), EC 3.5.1.4
   Monocarboxylic acid amide + H2O ⇌ NH3 + Carboxylic acid  (cytosol)
   Genes: fbt:D770_25305 or lagg:B0E33_10030 or vei:Veis_0353

27. Purine-Nucleoside:Phosphate Ribosyltransferase (rxn01684_c), EC 2.4.2.1
   Purine + Ribose 1-phosphate → Nebularine + Phosphate  (cytosol)
   Genes: cdc:CD196_1084 or ols:Olsu_1422

28. 3'(2'),5'-BISPHOSPHATE-NUCLEOTIDASE-RXN (rxn32810_c), EC 3.1.3.7
   H2O + Adenosine 3-5-bisphosphate → Phosphate + AMP  (cytosol)
   Genes: oho:Oweho_1258 or txy:Thexy_1257 or kst:KSMBR1_2007 or pdf:CD630DERM_13110 or dal:Dalk_2742

29. NADH:(quinone-acceptor) oxidoreductase (rxn06429_c), EC 1.6.5.2
   Vitamin K + NADH + H+ ⇌ Reduced Vitamin K + NAD  (cytosol)
   Genes: dat:HRM2_16600 or cdf:CD630_08100 or dwd:DSCW_49790 or dto:TOL2_C35980 or cdc:CD196_1330 or rpj:N234_36945 or bbp:BBPR_1114 or mhi:Mhar_2273

30. Diphthine:ammonia ligase (ADP-forming) (rxn06425_c), EC 6.3.1.14, 6.3.2.22
   Diphthine + ATP + NH3 ⇌ Diphthamide + ADP + Phosphate + H+  (cytosol)
   Genes: pdc:CDIF630_01578

31. Cytochrome C Oxidase (rxn33884_c), EC 1.7.2.1, 1.9.3.1
   4 Cytochrome c2+ + O2 + 4 H+ ⇌ 4 Cytochrome c3+ + 2 H2O  (cytosol)
   Genes: hhy:Halhy_4875

32. precorrin-6Y C5,15-methyltransferase (decarboxylating) (rxn04051_c), EC 2.1.1.132
   Cobalt-precorrin 6B + 2 S-Adenosyl-L-methionine ⇌ Cobalt-precorrin 8 + CO2 + 2 S-Adenosyl-homocysteine + H+  (cytosol)
   Genes: mfs:MFS40622_0928 or cdf:CD630_34270 or cdf:CD630_34280

33. Dihydrolipoamide Dehydrogenase (rxn38078_c), EC 1.8.1.4
   NAD + Dihydrolipoamide ⇌ NADH + H+ + Lipoamide  (cytosol)
   Genes: cdc:CD196_0040 or cdf:CD630_07230

34. PYRUVATEDECARB-RXN (rxn38276_c), EC 1.2.4.1
   Lipoamide + Pyruvate + H+ → S-Acetyldihydrolipoamide + CO2  (cytosol)
   Genes: lgo:JCM16774_1759 or lhf:JCM16775_0837

35. 3-Methyl-2-Oxobutanoate:Lipoamide Oxidoreductase(Decarboxylating And Acceptor-2-Methylpropanoylating) (rxn30541_c), EC 1.2.4.4
   H+ + 3-Methyl-2-oxobutanoate + Lipoamide → S-(2-Methylpropionyl)-dihydrolipoamide + CO2  (cytosol)
   Genes: vbs:EGM51_15505

36. 2-oxoisovalerate dehydrogenase, putative / 3-methyl-2-oxobutanoate dehydrogenase, putative / branched-chain alpha-keto acid dehydrogenase E1 alpha subunit, putative (rxn31250_c), EC 1.2.4.4
   2-Oxo-3-methylvalerate + H+ + Lipoamide ⇌ S-(2-Methylbutanoyl)-dihydrolipoamide + CO2  (cytosol)
   Genes: vbs:EGM51_15505

37. CTP:tRNA cytidylyltransferase (rxn16221_c), EC 2.7.7.72
   tRNA with a 3' cytidine + CTP ⇌ tRNA with a 3' CC + PPi + H+  (cytosol)
   Genes: taci:TDSAC_1224 or cdf:CD630_24660 or carg:RSJ17_11065

38. ATP:tRNA adenylyltransferase (rxn16223_c), EC 2.7.7.72
   tRNA with a 3' CC + ATP ⇌ tRNA with a 3' CCA end + PPi + H+  (cytosol)
   Genes: taci:TDSAC_1224 or cdf:CD630_24660 or carg:RSJ17_11065

39. Sterol Nadph Oxygen Oxidoreductase 14 Methyl Cleaving (rxn31478_c)
   2 Obtusifoliol + 2 NADPH + 3 O2 → 2 delta8,14 -Sterol + 2 H2O + 2 NADP + 2 Formate + 4 H+  (cytosol)
   Genes: mmob:F6R98_20975

40. Lanosterol Nadph Oxygen Oxidoreductase 14 Methyl Cleaving (rxn31477_c)
   2 Lanosterol + 2 NADPH + 3 O2 → 2 4,4-Dimethyl-5alpha-cholesta-8,14,24-trien-3beta-ol + 2 H2O + 2 NADP + 2 Formate + 4 H+  (cytosol)
   Genes: mmob:F6R98_20975

41. (S)-2-Aceto-2-hydroxybutanoate pyruvate-lyase (carboxylating) (rxn31792_c), EC 2.2.1.6
   2-Hydroxyethyl-ThPP + 2-Oxobutyrate ⇌ 2-Aceto-2-hydroxybutanoate + TPP  (cytosol)
   Genes: cdf:CD630_15660

42. 2-Acetolactate pyruvate-lyase (carboxylating) (rxn33391_c), EC 2.2.1.6
   Pyruvate + 2-Hydroxyethyl-ThPP ⇌ TPP + ALCTT  (cytosol)
   Genes: cdf:CD630_15660

43. Se-Adenosylselenohomocysteine hydrolase (rxn03378_c), EC 3.3.1.1
   Se-Adenosylselenohomocysteine + H2O ⇌ Selenohomocysteine + Adenosine  (cytosol)
   Genes: prg:RB151_009590

44. 6-Phospho-Beta-D-Glucosyl-(1->4)-D-Glucose 6-Phosphoglucohydrolase (rxn15078_c), EC 3.2.1.86
   cellobiose 6-phoshate + H2O ⇌ beta-D-Glucose + beta-D-Glucose 6-phosphate  (cytosol)
   Genes: cdf:CD630_31240 or pdc:CDIF630_03362 or cdc:CD196_2927 or cdf:CD630_30950 or cdf:CD630_03890 or cdf:CD630_31150 or cdf:CD630_28820 or cdf:CD630_08180 or cdf:CD630_31360

45. Fructokinase (rxn33497_c), EC 2.7.1.1, 2.7.1.4
   ATP + D-Fructose ⇌ ADP + H+ + D-fructose-6-phosphate  (cytosol)
   Genes: cdf:CD630_18060

46. Histidinol dehydrogenase (rxn28381_c), EC 1.1.1.23
   H2O + 2 NAD + L-Histidinol ⇌ 2 NADH + 3 H+ + L-Histidine  (cytosol)
   Genes: cdf:CD630_15820

47. 2-Propyn-1-al:NAD+ oxidoreductase (rxn32956_c), EC 1.2.1.3
   2-Propyn-1-al + H2O + NAD ⇌ Propynoate + NADH + 2 H+  (cytosol)
   Genes: cdf:CD630_22060

48. (5-L-Glutamyl)-Peptide:Se-Methylselenocysteine 5-Glutamyltransferase (rxn06817_c), EC 2.3.2.2
   Se-Methylselenocysteine + (5-L-Glutamyl)-peptide ⇌ 5-L-Glutamyl-Se-methylselenocysteine + Peptide  (cytosol)
   Genes: cdf:CD630_15340

49. gamma-glutamyltranspeptidase family protein (rxn31675_c), EC 2.3.2.2
   Leukotriene C4 + H2O ⇌ LTD4 + 2-Aminoglutaric acid  (cytosol)
   Genes: cdf:CD630_15340

50. Gamma Glutamyl Beta Aminopropiononitrile Amidohydrolase (rxn31443_c)
   2-Aminoglutaric acid + H+ + L-3-Cyanoalanine → gamma-Glutamyl-3-aminopropiononitrile + H2O + CO2  (cytosol)
   Genes: cdf:CD630_15340

51. Methanol Hydrogen Peroxide Oxidoreductase (rxn31397_c), EC 1.11.1.21, 1.11.1.6, 1.11.1.7
   Methanol + H2O2 → Formaldehyde + 2 H2O  (cytosol)
   Genes: rsa:RSal33209_0845

52. UDP-N-acetyl-D-glucosamine:protein-O-beta-N-acetyl-D-glucosaminyl transferase (rxn16520_c), EC 2.4.1.255
   [Protein]-L-serine + UDP-N-acetylglucosamine ⇌ [Protein]-3-O-(N-acetyl-D-glucosaminyl)-L-serine + UDP  (cytosol)
   Genes: aba:Acid345_4728

53. 4-(phosphonooxy)threonine:NAD oxidoreductase (rxn11663_c), EC 1.1.1.262
   NAD + 4-(Phosphonooxy)-threonine → NADH + CO2 + 3-Amino-2-oxopropyl phosphate  (cytosol)
   Genes: rhj:HZY79_12550

54. 4-Hydroxybenzoate,Nad(P)H:Oxygen Oxidoreductase (1-Hydroxylating, Decarboxylating) (rxn17091_c), EC 1.14.13.64
   NADH-P-OR-NOP + O2 + 2 H+ + 4-Hydroxybenzoate ⇌ NAD(P)+ + H2O + CO2 + Quinol  (cytosol)

55. 4-Aminobenzoate Hydroxylase (rxn18920_c), EC 1.14.13.27
   O2 + 2 H+ + ABEE + NADH-P-OR-NOP ⇌ H2O + CO2 + p-Aminophenol + NAD(P)+  (cytosol)

56. myristoyl-UDP-glucosyltransferase (monoglucosyl) (rxn10281_c)
   1,2-Diacyl-sn-glycerol ditetradecanoyl + UDP-glucose ⇌ UDP + Monoglucosyl-1,2 dimyristoylglycerol  (cytosol)

57. Lipid composition (lipid_rxn)
   0.005 Phosphatidylglycerophosphate ditetradecanoyl + 0.005 Phosphatidylglycerophosphate dihexadecanoyl + 0.005 Phosphatidylglycerol dioctadecanoyl + 0.005 Diglucosyl-1,2 dipalmitoylglycerol + 0.005 Diglucosyl-1,2 dimyristoylglycerol + 0.005 Monoglucosyl-1,2 dipalmitoylglycerol + 0.005 Monoglucosyl-1,2 dimyristoylglycerol → Lipid  (cytosol)

58. myristoyl-UDP-glucosyltransferase (diglucosyl) (rxn10272_c)
   UDP-glucose + Monoglucosyl-1,2 dimyristoylglycerol ⇌ UDP + Diglucosyl-1,2 dimyristoylglycerol  (cytosol)

59. 4-amino-2-methyl-5-phosphomethylpyrimidine synthetase (rxn10095_c)
   H2O + AIR → 2 Formate + 4 H+ + 4-Amino-5-phosphomethyl-2-methylpyrimidine  (cytosol)

60. Deoxycytidine kinase (rxn38868_c), EC 2.7.1.74
   ATP + Deoxycytidine → H+ + dCMP + dGDP  (cytosol)

61. Deoxycytidine kinase (rxn38867_c), EC 2.7.1.74
   dGTP + Deoxycytidine ⇌ ADP + H+ + dCMP  (cytosol)

62. diacylglycerol kinase (n-C16:0) (rxn34879_c), EC 2.7.1.107
   1,2-Diacyl-sn-glycerol dihexadecanoyl + ATP ⇌ 1,2-dihexadecanoyl-sn-glycerol 3-phosphate + ADP  (cytosol)

63. Phospholipase A1 (phosphatidate, n-C16:0) (periplasm) (rxn09126_c), EC 3.1.1.32
   H2O + 1,2-dihexadecanoyl-sn-glycerol 3-phosphate ⇌ 2-hexadecanoyl-sn-glycerol 3-phosphate + H+ + Palmitate  (cytosol)

64. Lysophospholipase L2 (2-acylglycerophosphotidate, n-C16:0) (rxn08820_c), EC 3.1.1.5
   H2O + 2-hexadecanoyl-sn-glycerol 3-phosphate ⇌ 2 H+ + Glycerol-3-phosphate + Palmitate  (cytosol)

65. Lysophospholipase L2 (2-acylglycerophosphotidate, n-C14:0) (rxn08818_c), EC 3.1.1.5
   2-tetradecanoyl-sn-glycerol 3-phosphate + H2O ⇌ Myristic acid + 2 H+ + Glycerol-3-phosphate  (cytosol)

66. Lysophospholipase L1 (2-acylglycerophosphotidate, n-C18:0) (periplasm) (rxn08801_c), EC 3.1.1.5
   1-octadecanoyl-sn-glycerol 3-phosphate + H2O ⇌ H+ + Glycerol-3-phosphate + ocdca  (cytosol)

67. Phosphatidylglycerol synthase (n-C14:0) (rxn09109_c), EC 2.7.8.5
   CDP-1,2-ditetradecanoylglycerol + Glycerol-3-phosphate ⇌ CMP + Phosphatidylglycerophosphate ditetradecanoyl  (cytosol)

68. Phosphatidylglycerol synthase (n-C16:0) (rxn09111_c), EC 2.7.8.5
   CDP-1,2-dihexadecanoylglycerol + Glycerol-3-phosphate ⇌ CMP + Phosphatidylglycerophosphate dihexadecanoyl  (cytosol)

69. Phospholipase A2 (phosphatidate, n-C18:0) (periplasm) (rxn09149_c), EC 3.1.1.4
   H2O + 1,2-dioctadecanoyl-sn-glycerol 3-phosphate ⇌ 2 H+ + ocdca + 1-octadecanoyl-sn-glycerol 3-phosphate  (cytosol)

70. Phospholipase A1 (phosphatidate, n-C14:0) (periplasm) (rxn09124_c), EC 3.1.1.32
   H2O + 1,2-ditetradecanoyl-sn-glycerol 3-phosphate ⇌ H+ + Myristic acid + 2-tetradecanoyl-sn-glycerol 3-phosphate  (cytosol)

71. CDP-Diacylglycerol pyrophostatase (n-C16:0) (rxn08202_c), EC 3.6.1.26
   CDP-1,2-dihexadecanoylglycerol + H2O ⇌ CMP + H+ + 1,2-dihexadecanoyl-sn-glycerol 3-phosphate  (cytosol)

72. diacylglycerol kinase (n-C14:0) (rxn08295_c), EC 2.7.1.107
   ATP + 1,2-Diacyl-sn-glycerol ditetradecanoyl ⇌ 1,2-ditetradecanoyl-sn-glycerol 3-phosphate + ADP  (cytosol)

73. CDP-Diacylglycerol pyrophostatase (n-C14:0) (rxn08200_c), EC 3.6.1.26
   CDP-1,2-ditetradecanoylglycerol + H2O ⇌ CMP + H+ + 1,2-ditetradecanoyl-sn-glycerol 3-phosphate  (cytosol)

74. RNA transcription (rna_rxn)
   0.5 CTP + 0.5 UTP + 2 ATP + 0.5 GTP + H2O → RNA transcription + 2 ADP + 2 Phosphate + PPi  (cytosol)

75. Protoporphyrinogen oxidase (rxn28460_c), EC 1.3.3.4
   3 O2 + 6 H+ + ProtoporphyrinogenIX ⇌ 6 H2O + Protoporphyrin  (cytosol)

76. protoporphyrinogen oxidase (anaerobic) (rxn09180_c), EC 1.3.3.4
   3 Fumarate + ProtoporphyrinogenIX ⇌ 3 Succinate + Protoporphyrin  (cytosol)

77. palmitoyl-UDP-glucosyltransferase (monoglucosyl) (rxn10280_c)
   UDP-glucose + 1,2-Diacyl-sn-glycerol dihexadecanoyl ⇌ UDP + Monoglucosyl-1,2 dipalmitoylglycerol  (cytosol)

78. palmitoyl-UDP-glucosyltransferase (diglucosyl) (rxn10271_c)
   UDP-glucose + Monoglucosyl-1,2 dipalmitoylglycerol ⇌ UDP + Diglucosyl-1,2 dipalmitoylglycerol  (cytosol)

79. Sodium Pump (rxn18910_c), EC 3.6.3.9, 7.2.2.l
   H2O [extracellular] + ATP [cytosol] + 2 K+ [extracellular] + 3 Na+ [extracellular] ⇌ ADP [cytosol] + Phosphate [cytosol] + H+ [cytosol] + 2 K+ [cytosol] + 3 Na+ [cytosol]

80. Peptidoglycan synthesis (peptidoglycan_rxn)
   Undecaprenyl-diphospho-N-acetylmuramoyl-(N-acetylglucosamine)-L-alanyl-gamma-D-glutamyl-L-lysyl-D-alanyl-D-alanine + Undecaprenyl-diphospho-N-acetylmuramoyl--N-acetylglucosamine-L-ala-D-glu-meso-2-6-diaminopimeloyl-D-ala-D-ala + 4 ATP + H2O → generic peptidoglycan (mass) + Bactoprenyl diphosphate + 0.5 D-Alanine + 4 ADP + 4 Phosphate  (cytosol)

81. Gram positive cell wall biosynthesis (GmPos_cellwall)
   0.05 Teichoic acid + 1.5 generic peptidoglycan (mass) → Cell Wall polymer  (cytosol)

82. nitrite oxidase (rxn14184_c)
   O2 + 2 Nitrite → 2 H+ + 2 Nitrate  (cytosol)

83. Teichoic acid biosynthesis (teichoicacid_rxn)
   N-Acetyl-beta-D-mannosaminyl-1,4-N-acetyl-D- glucosaminyldiphosphoundecaprenol + CDPglycerol → CMP + Teichoic acid  (cytosol)

84. alcohol dehydrogenase [NAD(P)+] (rxn35958_c), EC 1.1.1.71
   NAD + H+ + Fenchyl alcohol ⇌ NADH + (R)-(+)-Citronellal  (cytosol)

85. Aldehyde Dehydrogenase [Nad(P)+] (rxn36480_c), EC 1.2.1.5
   (R)-(+)-Citronellal + H2O + NAD ⇌ Decanoate + NADH  (cytosol)

86. DNA replication (dna_rxn)
   dATP + 0.5 dCTP + TTP + 0.5 dGTP + 4 ATP + H2O → DNA replication + 4 ADP + 4 Phosphate + PPi  (cytosol)

87. stearoyl-CoA desaturase (n-C18:0CoA -> n-C18:1CoA) (rxn09458_c)
   NADPH + O2 + 2 H+ + strcoa ⇌ Octadecenoyl-CoA + 2 H2O + NADP  (cytosol)

88. fatty-acid--CoA ligase (octadecenoate) (rxn09448_c)
   ATP + CoA + octadecenoate ⇌ PPi + AMP + Octadecenoyl-CoA  (cytosol)

89. Fatty acid oxidation (double bond on even num. carbon), peroxisomal (rxn09468_c)
   8 H2O + 8 NAD + NADPH + 8 O2 + 8 CoA + Octadecenoyl-CoA ⇌ 8 NADH + NADP + 9 Acetyl-CoA + 8 H2O2 + 8 H+  (cytosol)

90. Acetyl-Coa Carboxylase (Biotin-Dependent) (rxn34705_c), EC 6.4.1.2
   Carboxybiotin-carboxyl-carrier protein + Acetyl-CoA ⇌ Holo-[carboxylase] + Malonyl-CoA  (cytosol)
   Genes: cdf:CD630_19370 or cdf:CD630_19360

91. B-Ketoacyl Synthetase (Palmitate, N-C16:0) (rxn05291_c)
   14 NADPH + Acetyl-CoA + 20 H+ + 7 Malonyl-CoA → 6 H2O + 14 NADP + 8 CoA + 7 CO2 + Palmitate  (cytosol)

92. fatty acid synthase (n-C10:0) (rxn09443_c)
   octanoate + 2 NADPH + 3 H+ + Malonyl-CoA → H2O + 2 NADP + CoA + CO2 + Decanoate  (cytosol)

93. b-ketoacyl synthetase (n-C14:0) (rxn05744_c)
   12 NADPH + Acetyl-CoA + 17 H+ + 6 Malonyl-CoA → 5 H2O + 12 NADP + 7 CoA + 6 CO2 + Myristic acid  (cytosol)

94. b-ketoacyl synthetase (n-C18:1) (rxn10030_c)
   15 NADPH + Acetyl-CoA + 22 H+ + 8 Malonyl-CoA ⇌ 7 H2O + 15 NADP + 9 CoA + 8 CO2 + octadecenoate  (cytosol)

95. Fatty acid oxidation (octadecenoate) (rxn10643_c)
   octadecenoate + 8 H2O + ATP + 8 NAD + 9 CoA + 7 FAD ⇌ 8 NADH + PPi + AMP + 9 Acetyl-CoA + 9 H+ + 7 FADH2  (cytosol)

96. 1,2-Dihydroxy-1,2-dihydrophenylacetyl-CoA Hydratase/Isomerase/Ketothiolase complex (rxn12772_c)
   1,2-Dihydroxy-1,2-dihydrophenylacetyl-CoA + 2 H2O + CoA ⇌ Acetyl-CoA + H+ + (3S)-3-Hydroxyadipyl-CoA + H2  (cytosol)

97. Cofactor Pool (cofactor_rxn)
   0.005 Ca2+ + 0.005 K+ + 0.005 BIOT + 0.005 PAN + 0.005 Pyridoxol + 0.005 Folate + 0.005 Nicotinamide + 0.005 ABEE + 0.005 Riboflavin + 0.005 Thiamin + 0.005 Co2+ + 0.005 Mn2+ + 0.005 Mg + 0.005 Na+ + 0.005 Fe2+ + 0.005 Cl- + 0.005 Acetyl-CoA + 0.0005 CoA + 0.0005 FAD + 0.005 NAD + 0.005 NADH + 0.005 NADP + 0.005 NADPH + 0.005 ATP + 0.005 ADP + 0.5 Phosphate + 0.005 PPi + 0.005 GTP + 0.005 GDP → Cofactor Pool  (cytosol)

98. fatty acid synthase (n-C8:0), lumped reaction (rxn09420_c)
   6 NADPH + Acetyl-CoA + 8 H+ + 3 Malonyl-CoA → 2 H2O + 6 NADP + 4 CoA + 3 CO2 + octanoate  (cytosol)

99. B-Ketoacyl Synthetase (Octadecanoate) (rxn10029_c)
   16 NADPH + Acetyl-CoA + 23 H+ + 8 Malonyl-CoA → 7 H2O + 16 NADP + 9 CoA + 8 CO2 + ocdca  (cytosol)

100. FA_Synth (rxn30666_c)
   H2O + 7 ATP + 14 NADPH + 8 Acetyl-CoA + 6 H+ → 14 NADP + 7 ADP + 7 Phosphate + 8 CoA + Palmitate  (cytosol)

101. RXN-11289 (rxn28184_c)
   Isopentenyldiphosphate + DMAPP + H2 ⇌ neryl diphosphate + PPi + 4 H+  (cytosol)

102. RXN-11280 (rxn28180_c)
   neryl diphosphate + 3 H+ ⇌ neryl cation + PPi  (cytosol)

103. RXN-11281 (rxn28181_c)
   neryl cation ⇌ alpha-terpinyl cation + H2  (cytosol)

104. Phenylacetyl-CoA oxygenase/reductase (rxn12776_c)
   O2 + Phenylacetyl-CoA + H2 ⇌ 1,2-Dihydroxy-1,2-dihydrophenylacetyl-CoA  (cytosol)

105. RXN-11287 (rxn28183_c)
   alpha-terpinyl cation ⇌ H+ + (-)-beta-Phellandrene  (cytosol)

106. biotin carboxylase (rxn34708_c), EC 6.3.4.14
   ATP + H2CO3 + Holo-[carboxylase] ⇌ ADP + Phosphate + H+ + Carboxybiotin-carboxyl-carrier protein  (cytosol)
   Genes: cdf:CD630_19380

107. cardiolipin synthase (periplasmic, n-C18:0) (rxn08231_c)
   2 Phosphatidylglycerol dioctadecanoyl ⇌ cardiolipin tetraoctadecanoyl + Glycerol  (cytosol)

108. cardiolipin hydrolase (periplasm, n-C18:0) (rxn08224_c)
   cardiolipin tetraoctadecanoyl + H2O ⇌ 1,2-dioctadecanoyl-sn-glycerol 3-phosphate + Phosphatidylglycerol dioctadecanoyl  (cytosol)